# Cardiolipin Biosynthesis CL(18:1(11Z)/20:4(5Z,8Z,11Z,14Z)/18:1(11Z)/22:5(4Z,7Z,10Z,13Z,16Z)) (SMP0070612, PW071628)

Organism: Mus musculus
Category: Metabolic

## Reactions and transport
1. NADH + Dihydroxyacetone phosphate + Hydrogen Ion => NAD + Glycerol 3-phosphate; catalysed by Glycerol-3-phosphate dehydrogenase [NAD(+)], cytoplasmic (Gpd1)
2. Glycerol 3-phosphate + cis-Vaccenoyl-CoA => Coenzyme A + LPA(18:1(11Z)/0:0); catalysed by Glycerol-3-phosphate acyltransferase 1, mitochondrial (Gpam)
3. Arachidonyl-CoA + LPA(18:1(11Z)/0:0) => Coenzyme A + PA(18:1(11Z)/20:4(5Z,8Z,11Z,14Z)); catalysed by 1-acyl-sn-glycerol-3-phosphate acyltransferase epsilon (Agpat5)
4. Transport: PA(18:1(11Z)/20:4(5Z,8Z,11Z,14Z)) [Mitochondrial Outer Membrane] => PA(18:1(11Z)/20:4(5Z,8Z,11Z,14Z)) [Mitochondrial Inner Membrane]
5. Cytidine triphosphate + PA(18:1(11Z)/20:4(5Z,8Z,11Z,14Z)) => CDP-DG(18:1(11Z)/20:4(5Z,8Z,11Z,14Z)) + Pyrophosphate; catalysed by Phosphatidate cytidylyltransferase 2 (Cds2); EC 2.7.7.41
6. CDP-DG(18:1(11Z)/20:4(5Z,8Z,11Z,14Z)) + Glycerol 3-phosphate => Cytidine monophosphate + PGP(18:1(11Z)/20:4(5Z,8Z,11Z,14Z)); catalysed by CDP-diacylglycerol--glycerol-3-phosphate 3-phosphatidyltransferase, mitochondrial (Pgs1); EC 2.7.8.5
7. Water + PGP(18:1(11Z)/20:4(5Z,8Z,11Z,14Z)) => PG(18:1(11Z)/20:4(5Z,8Z,11Z,14Z)) + Phosphate; catalysed by Phosphatidylglycerophosphatase and protein-tyrosine phosphatase 1 (Ptpmt1)
8. PG(18:1(11Z)/20:4(5Z,8Z,11Z,14Z)) + CDP-DG(18:1(11Z)/22:5(4Z,7Z,10Z,13Z,16Z)) => Cytidine monophosphate + CL(18:1(11Z)/20:4(5Z,8Z,11Z,14Z)/18:1(11Z)/22:5(4Z,7Z,10Z,13Z,16Z)); catalysed by Cardiolipin synthase (CMP-forming) (Crls1)

## Linked pathways
Glycolysis via Dihydroxyacetone phosphate

## Proteins
Glycerol-3-phosphate acyltransferase 1, mitochondrial (Gpam, Q61586); Phosphatidylglycerophosphatase and protein-tyrosine phosphatase 1 (Ptpmt1, Q66GT5); CDP-diacylglycerol--glycerol-3-phosphate 3-phosphatidyltransferase, mitochondrial (Pgs1, Q8BHF7); Phosphatidate cytidylyltransferase 2 (Cds2, Q99L43); 1-acyl-sn-glycerol-3-phosphate acyltransferase epsilon (Agpat5, Q9D1E8); Cardiolipin synthase (CMP-forming) (Crls1, Q80ZM8); Glycerol-3-phosphate dehydrogenase [NAD(+)], cytoplasmic (Gpd1, P13707)

## Metabolites
Arachidonyl-CoA; CDP-DG(18:1(11Z)/20:4(5Z,8Z,11Z,14Z)); CDP-DG(18:1(11Z)/22:5(4Z,7Z,10Z,13Z,16Z)); CL(18:1(11Z)/20:4(5Z,8Z,11Z,14Z)/18:1(11Z)/22:5(4Z,7Z,10Z,13Z,16Z)); Coenzyme A; Cytidine monophosphate; Cytidine triphosphate; Dihydroxyacetone phosphate; Glycerol 3-phosphate; Hydrogen Ion; LPA(18:1(11Z)/0:0); NAD; NADH; PA(18:1(11Z)/20:4(5Z,8Z,11Z,14Z)); PG(18:1(11Z)/20:4(5Z,8Z,11Z,14Z)); PGP(18:1(11Z)/20:4(5Z,8Z,11Z,14Z)); Phosphate; Pyrophosphate; Water; cis-Vaccenoyl-CoA

## Summary
Cardiolipin (CL) is an important component of the inner mitochondrial membrane where it constitutes about 20% of the total lipid composition. It is essential for the optimal function of numerous enzymes that are involved in mitochondrial energy metabolism (Wikipedia). Cardiolipin biosynthesis occurs mainly in the mitochondria, but there also exists an alternative synthesis route for CDP-diacylglycerol that takes place in the endoplasmic reticulum. This second route may supplement this pathway. All membrane-localized enzymes are coloured dark green in the image. First, dihydroxyacetone phosphate (or glycerone phosphate) from glycolysis is used by the cytosolic enzyme glycerol-3-phosphate dehydrogenase [NAD(+)] to synthesize sn-glycerol 3-phosphate. Second, the mitochondrial outer membrane enzyme glycerol-3-phosphate acyltransferase esterifies an acyl-group to the sn-1 position of sn-glycerol 3-phosphate to form 1-acyl-sn-glycerol 3-phosphate (lysophosphatidic acid or LPA). Third, the enzyme 1-acyl-sn-glycerol-3-phosphate acyltransferase converts LPA into phosphatidic acid (PA or 1,2-diacyl-sn-glycerol 3-phosphate) by esterifying an acyl-group to the sn-2 position of the glycerol backbone. PA is then transferred to the inner mitochondrial membrane to continue cardiolipin synthesis. Fourth, magnesium-dependent phosphatidate cytidylyltransferase catalyzes the conversion of PA into CDP-diacylglycerol. Fifth, CDP-diacylglycerol--glycerol-3-phosphate 3-phosphatidyltransferase synthesizes phosphatidylglycerophosphate (PGP). Sixth, phosphatidylglycerophosphatase and protein-tyrosine phosphatase dephosphorylates PGP to form phosphatidylglycerol (PG). Last, cardiolipin synthase catalyzes the synthesis of cardiolipin by transferring a phosphatidyl group from a second CDP-diacylglycerol to PG. It requires a divalent metal cation cofactor.